Butanoate metabolism in Streptomyces albus J1074
Subsystem of KEGG-2 (Salb-GEM), a genome-scale metabolic model of Streptomyces albus J1074. It holds 33 reactions and 89 genes.

- NAD+ + (R)-Malate <=> NADH + CO2 + Pyruvate + H+ in the system. (R)-Malate:NAD+ oxidoreductase (decarboxylating) (EC 1.1.1.83), encoded by WP_003951041.1. Included by getKEGGModelFromOrganism (using HMMs)
- CO2 + (S)-2-Acetolactate <=> 2 Pyruvate in the system. pyruvate:pyruvate acetaldehydetransferase (decarboxylating); (EC 2.2.1.6), encoded by WP_003951027.1 or WP_003948151.1 or WP_003951994.1 or WP_003951028.1. Included by getKEGGModelFromOrganism (using HMMs)
- CO2 + Acetyl-CoA + 2 H+ + 2 Reduced ferredoxin <=> CoA + Pyruvate + 2 Oxidized ferredoxin in the system. pyruvate:ferredoxin 2-oxidoreductase (CoA-acetylating) (EC 1.2.7.1, 1.2.7.11), encoded by WP_003948694.1 or WP_003948695.1. Included by getKEGGModelFromOrganism (using HMMs)
- Pyruvate + 4-Aminobutanoate <=> L-Alanine + Succinate semialdehyde in the system. 4-aminobutanoate:pyruvate aminotransferase (EC 2.6.1.96), encoded by WP_003951150.1. Included by getKEGGModelFromOrganism (using HMMs)
- H2O + NAD+ + Succinate semialdehyde <=> NADH + Succinate + H+ in the system. succinate-semialdehyde:NAD+ oxidoreductase (EC 1.2.1.16, 1.2.1.24), encoded by WP_008410488.1 or WP_003951987.1 or WP_003948551.1 or WP_003947713.1 or WP_003952048.1 or WP_003950856.1 or WP_003951171.1. Included by getKEGGModelFromOrganism (using HMMs)
- H2O + NADP+ + Succinate semialdehyde <=> NADPH + Succinate + H+ in the system. succinate-semialdehyde:NADP+ oxidoreductase (EC 1.2.1.16, 1.2.1.79), encoded by WP_008410488.1 or WP_003951987.1 or WP_003948551.1 or WP_003947713.1 or WP_003952048.1 or WP_003950856.1 or WP_003951171.1. Included by getKEGGModelFromOrganism (using HMMs)
- Succinate + Quinone <=> Fumarate + Hydroquinone (C15603) in the system. succinate:quinone oxidoreductase (EC 1.3.5.1, 1.3.5.4), encoded by WP_003948438.1 or WP_003946725.1 or WP_003948439.1 or WP_003946724.1. Included by getKEGGModelFromOrganism (using HMMs)
- Maleic acid <=> Fumarate in the system. Maleate cis-trans-isomerase (EC 5.2.1.1), encoded by WP_003950619.1. Included by getKEGGModelFromOrganism (using HMMs)
- 2-Oxoglutarate + 4-Aminobutanoate <=> L-Glutamate + Succinate semialdehyde in the system. 4-aminobutanoate:2-oxoglutarate aminotransferase (EC 2.6.1.19), encoded by WP_003951167.1. Included by getKEGGModelFromOrganism (using HMMs)
- L-Glutamate <=> CO2 + 4-Aminobutanoate in the system. L-glutamate 1-carboxy-lyase (4-aminobutanoate-forming) (EC 4.1.1.15), encoded by WP_003952231.1 or WP_015507974.1. Included by getKEGGModelFromOrganism (using HMMs)
- NADPH + H+ + Succinyl-CoA <=> NADP+ + CoA + Succinate semialdehyde in the system. succinate-semialdehyde:NADP+ oxidoreductase (CoA-acylating) (EC 1.2.1.76), encoded by WP_003951171.1 or WP_003948913.1. Included by getKEGGModelFromOrganism (using HMMs)
- NADP+ + 4-Hydroxybutanoic acid <=> NADPH + H+ + Succinate semialdehyde in the system. 4-hydroxybutanoate:NADP+ oxidoreductase (EC 1.1.1.-), encoded by WP_015508313.1. Included by getKEGGModelFromOrganism (using HMMs)
- NAD+ + CoA + Butanal <=> NADH + H+ + Butanoyl-CoA in the system. butanal:NAD+ oxidoreductase (CoA-acylating) (EC 1.2.1.10, 1.2.1.57, 1.2.1.87), encoded by WP_003948913.1. Included by getKEGGModelFromOrganism (using HMMs)
- FAD + Butanoyl-CoA <=> Crotonoyl-CoA + FADH2 in the system. butanoyl-CoA:electron-transfer flavoprotein 2,3-oxidoreductase (EC 1.3.3.6, 1.3.8.1, 1.3.8.7, 1.3.99.-), encoded by WP_003946657.1 or WP_037629850.1 or WP_003950402.1 or WP_010640555.1 or WP_015508183.1 or WP_003951892.1 or WP_003952195.1 or WP_003948164.1 or WP_003946789.1 or WP_003952053.1 or WP_003951772.1 or WP_003950076.1 or WP_003947252.1. Included by getKEGGModelFromOrganism (using HMMs)
- (S)-3-Hydroxybutanoyl-CoA <=> H2O + Crotonoyl-CoA in the system. (S)-3-hydroxybutanoyl-CoA hydro-lyase (EC 4.2.1.17), encoded by WP_003950892.1 or WP_003950196.1 or WP_003952055.1 or WP_003951578.1 or WP_003952017.1 or WP_015506712.1 or WP_003952196.1 or WP_003950965.1 or WP_003948346.1 or WP_003950078.1 or WP_003950197.1 or WP_003952073.1 or WP_003947401.1. Included by getKEGGModelFromOrganism (using HMMs)
- NADP+ + Butanoyl-CoA <=> NADPH + H+ + Crotonoyl-CoA in the system. butanoyl-CoA:NADP+ 2,3-oxidoreductase (EC 1.3.1.86), encoded by WP_003951896.1. Included by getKEGGModelFromOrganism (using HMMs)
- ATP + CoA + Butanoic acid <=> Diphosphate + AMP + Butanoyl-CoA in the system. Butanoate:CoA ligase (AMP-forming) (EC 6.2.1.2), encoded by WP_003951701.1. Included by getKEGGModelFromOrganism (using HMMs)
- (S)-3-Hydroxy-3-methylglutaryl-CoA <=> Acetyl-CoA + Acetoacetate in the system. (S)-3-hydroxy-3-methylglutaryl-CoA acetoacetate-lyase (acetyl-CoA-forming) (EC 4.1.3.4), encoded by WP_003948168.1. Included by getKEGGModelFromOrganism (using HMMs)
- 2 Acetyl-CoA <=> CoA + Acetoacetyl-CoA in the system. Acetyl-CoA:acetyl-CoA C-acetyltransferase (EC 2.3.1.9), encoded by WP_003950907.1 or WP_003950198.1 or WP_003952132.1 or WP_003950367.1 or WP_008404371.1 or WP_003948782.1. Included by getKEGGModelFromOrganism (using HMMs)
- NAD+ + (S)-3-Hydroxybutanoyl-CoA <=> NADH + H+ + Acetoacetyl-CoA in the system. (S)-3-Hydroxybutanoyl-CoA:NAD+ oxidoreductase (EC 1.1.1.35), encoded by WP_003950892.1 or WP_003950196.1 or WP_003952055.1 or WP_003951578.1 or WP_003950965.1 or WP_003948346.1 or WP_003950197.1. Included by getKEGGModelFromOrganism (using HMMs)
- NADP+ + (S)-3-Hydroxybutanoyl-CoA <=> NADPH + H+ + Acetoacetyl-CoA in the system. (S)-3-Hydroxybutanoyl-CoA:NADP+ oxidoreductase (EC 1.1.1.157), encoded by WP_015506806.1 or WP_015506735.1 or WP_003950892.1 or WP_003947145.1 or WP_003950196.1. Included by getKEGGModelFromOrganism (using HMMs)
- NADP+ + (R)-3-Hydroxybutanoyl-CoA <=> NADPH + H+ + Acetoacetyl-CoA in the system. (R)-3-Hydroxybutanoyl-CoA:NADP+ oxidoreductase (EC 1.1.1.36), encoded by WP_015506940.1 or WP_003951344.1 or WP_003947377.1 or WP_003946894.1 or WP_003948545.1. Included by getKEGGModelFromOrganism (using HMMs)
- Acetyl-CoA + 2-Hydroxyglutarate <=> Acetate + 2-Hydroxyglutaryl-CoA in the system. (E)-Glutaconate CoA-transferase (EC 2.8.3.12), encoded by WP_003952130.1 or WP_003952129.1. Included by getKEGGModelFromOrganism (using HMMs)
- ATP + CoA + Acetoacetate => Diphosphate + AMP + Acetoacetyl-CoA in the system. Acetoacetate:CoA ligase (AMP-forming) (EC 6.2.1.16), encoded by WP_003946941.1. Included by getKEGGModelFromOrganism (using HMMs)
- NAD+ + (R)-3-Hydroxybutanoate <=> NADH + H+ + Acetoacetate in the system. (R)-3-Hydroxybutanoate:NAD+ oxidoreductase (EC 1.1.1.30), encoded by WP_003952293.1 or WP_003948181.1. Included by getKEGGModelFromOrganism (using HMMs)
- NADH + H+ + Diacetyl => NAD+ + (R)-Acetoin in the system. (R)-Acetoin:NAD+ oxidoreductase (EC 1.1.1.303), encoded by WP_003951435.1 or WP_003951372.1 or WP_003952293.1 or WP_003951438.1 or WP_015506940.1 or WP_003947165.1 or WP_003951344.1 or WP_003948181.1 or WP_015506942.1 or WP_003948545.1 or WP_003950303.1 or WP_003947914.1 or WP_003951992.1 or WP_003948717.1 or WP_003947886.1 or WP_003949132.1 or WP_003946893.1 or WP_078485244.1 or WP_015507521.1. Included by getKEGGModelFromOrganism (using HMMs)
- NAD+ + (R,R)-Butane-2,3-diol <=> NADH + H+ + (R)-Acetoin in the system. (R,R)-Butane-2,3-diol:NAD+ oxidoreductase (EC 1.1.1.4), encoded by WP_003951435.1 or WP_003951372.1 or WP_003952293.1 or WP_003951438.1 or WP_015506940.1 or WP_003947165.1 or WP_003951344.1 or WP_003948181.1 or WP_015506942.1 or WP_003948545.1 or WP_003950303.1 or WP_003947914.1 or WP_003951992.1 or WP_003948717.1 or WP_003947886.1 or WP_003949132.1 or WP_003946893.1 or WP_078485244.1 or WP_015507521.1. Included by getKEGGModelFromOrganism (using HMMs)
- NAD+ + meso-2,3-Butanediol <=> NADH + H+ + (R)-Acetoin in the system. meso-2,3-butanediol:NAD+ oxidoreductase [(R)-acetoin forming] (EC 1.1.1.-), encoded by WP_003952293.1 or WP_003951438.1 or WP_015506940.1 or WP_003947165.1 or WP_003951344.1 or WP_003948181.1 or WP_015506942.1 or WP_003948545.1 or WP_003950303.1 or WP_003947914.1 or WP_003951992.1 or WP_003948717.1 or WP_003947886.1 or WP_003949132.1 or WP_003946893.1 or WP_078485244.1 or WP_015507521.1 or WP_003951993.1. Included by getKEGGModelFromOrganism (using HMMs)
- (S)-3-Hydroxybutanoyl-CoA <=> (R)-3-Hydroxybutanoyl-CoA in the system. (S)-3-Hydroxybutanoyl-CoA 3-epimerase (EC 5.1.2.3), encoded by WP_003952055.1 or WP_003951578.1. Included by getKEGGModelFromOrganism (using HMMs)
- 2-Oxoglutarate + FADH2 => FAD + 2-Hydroxyglutarate in the system. 2-Hydroxyglutarate:(acceptor) 2-oxidoreductase (EC 1.1.99.2), encoded by WP_015507488.1. Included by getKEGGModelFromOrganism (using HMMs)
- NAD+ + (S,S)-Butane-2,3-diol <=> NADH + H+ + (S)-Acetoin in the system. (S,S)-Butane-2,3-diol:NAD+ oxidoreductase (EC 1.1.1.76), encoded by WP_003952293.1 or WP_003951438.1 or WP_015506940.1 or WP_003947165.1 or WP_003951344.1 or WP_003948181.1 or WP_015506942.1 or WP_003948545.1 or WP_003950303.1 or WP_003947914.1 or WP_003951992.1 or WP_003948717.1 or WP_003947886.1 or WP_003949132.1 or WP_003946893.1 or WP_078485244.1 or WP_015507521.1 or WP_003951993.1. Included by getKEGGModelFromOrganism (using HMMs)
- NAD+ + meso-2,3-Butanediol <=> NADH + H+ + (S)-Acetoin in the system. meso-2,3-butanediol:NAD+ oxidoreductase [(S)-acetoin forming] (EC 1.1.1.-), encoded by WP_003951435.1 or WP_003951372.1. Included by getKEGGModelFromOrganism (using HMMs)
- NADH + H+ + Diacetyl => NAD+ + (S)-Acetoin in the system. (S)-acetoin:NAD+ oxidoreductase (EC 1.1.1.304), encoded by WP_003952293.1 or WP_003951438.1 or WP_015506940.1 or WP_003947165.1 or WP_003951344.1 or WP_003948181.1 or WP_015506942.1 or WP_003948545.1 or WP_003950303.1 or WP_003947914.1 or WP_003951992.1 or WP_003948717.1 or WP_003947886.1 or WP_003949132.1 or WP_003946893.1 or WP_078485244.1 or WP_015507521.1 or WP_003951993.1. Included by getKEGGModelFromOrganism (using HMMs)